AGORA2 Pseudomonas fragi F1794: genome-scale metabolic model of Pseudomonas fragi F1794 (version 2.01)
AGORA2 reconstructs the metabolism of human-associated microbes: drafts from KBase/ModelSEED refined with the DEMETER pipeline (Heinken et al. 2023, PMID 36658342).

The model has 1568 reactions, 1385 metabolites and 864 genes. Metabolites by compartment: cytoplasm 1097, extracellular 144, periplasm 144.
Reactions are grouped by the subsystem they have in other AGORA2 strains.

Subsystems (reactions, genes):
- Transport, periplasmatic: 313, 0
- Glycerophospholipid metabolism: 170, 23
- Exchange/demand reaction: 151, 112
- Fatty acid synthesis: 124, 30
- Nucleotide interconversion: 52, 30
- Valine, leucine, and isoleucine metabolism: 44, 47
- Arginine and proline metabolism: 32, 52
- Cell wall biosynthesis: 32, 20
- Lipopolysaccharide biosynthesis: 30, 18
- Glycolysis/gluconeogenesis: 27, 29
- Vitamin B12 metabolism: 26, 16
- Pentose phosphate pathway: 23, 21
- Respiration: 23, 20
- Glycine, serine, alanine, and threonine metabolism: 22, 36
- Citric acid cycle: 21, 18
- Folate metabolism: 20, 18
- Phenylalanine metabolism: 19, 24
- Methionine and cysteine metabolism: 19, 19
- Pyruvate metabolism: 19, 21
- Peptide metabolism: 18, 5
- Histidine metabolism: 18, 24
- Pyrimidine catabolism: 18, 13
- Ubiquinone and other terpenoid-quinone biosynthesis: 17, 8
- Glyoxylate and dicarboxylate metabolism: 17, 18
- NAD metabolism: 16, 17
- Terpenoid backbone biosynthesis: 14, 9
- Vitamin B6 metabolism: 13, 9
- Purine catabolism: 13, 14
- Lysine metabolism: 12, 11
- Purine synthesis: 12, 11
- Vitamin B2 metabolism: 12, 16
- CoA synthesis: 11, 10
- Benzoate degradation: 10, 15
- Glutamate metabolism: 10, 16
- Tryptophan metabolism: 10, 16
- Alanine and aspartate metabolism: 10, 23
- Pentose and glucuronate interconversions: 9, 11
- Thiamine metabolism: 9, 10
- Starch and sucrose metabolism: 9, 6
- Pyrimidine synthesis: 9, 19
- Heme synthesis: 9, 9
- Fructose and mannose metabolism: 9, 10
- Butanoate metabolism: 8, 13
- Glutathione metabolism: 8, 11
- Fatty acid oxidation: 8, 12
- Propanoate metabolism: 7, 17
- Urea cycle: 7, 9
- Sulfur metabolism: 7, 13
- Aminosugar metabolism: 6, 6
- Nitrogen metabolism: 6, 4
- Tyrosine metabolism: 5, 18
- Biotin metabolism: 5, 7
- Unassigned: 5, 4
- Beta-alanine metabolism: 4, 6
- Nucleotide salvage pathway: 4, 5
- Ascorbate and aldarate metabolism: 4, 3
- Cholesterol metabolism: 3, 2
- Inositol phosphate metabolism: 3, 1
- ROS detoxification: 3, 12
- Nucleotide sugar metabolism: 2, 2
- Galactose metabolism: 2, 2
- tRNA Charging: 2, 2
- Tetrahydrobiopterin metabolism: 2, 4
- Drug metabolism: 2, 0
- Others: 2, 3
- Carbon fixation pathways in prokaryotes: 1, 3
- Phosphonate and phosphinate metabolism: 1, 1
- Aminobenzoate degradation: 1, 3
- Transport, extracellular: 1, 0
- Miscellaneous: 1, 3
- Biosynthesis of siderophore group nonribosomal peptides: 1, 2
- Aminophosphonate metabolism: 1, 1
- Oxidative phosphorylation: 1, 2
- Plant polysaccharide degradation: 1, 1
- Lipoate metabolism: 1, 1
- Reactions with no subsystem: 1, 0